574093.3 (emmamglass/PATHGENN): Methane metabolism
Organism: Streptococcus pneumoniae AP200
5 reactions and 7 genes.
The model file names no subsystems; reactions are grouped by the subsystem or pathway that their identifiers have in BiGG, VMH, KEGG or MetaCyc, so a group may be only a fragment of its pathway.
Gene identifiers with a prefix, such as fnc:HMPREF0946_01282, appear to be sequence matches in KEGG and can belong to other species.

reaction | equation | compartment | EC | gene rule | PMID
rxn15964_c: 5,10-methylenetetrahydromethanopterin:glycine hydroxymethyltransferase | H4MPT + L-Serine ⇌ 5,10-Methylenetetrahydromethanopterin + H2O + Glycine | cytosol | 2.1.2.-, 2.1.2.1 | fnc:HMPREF0946_01282 or sni:INV104_08870 | -
rxn31335_c: Fructose-Bisphosphate Aldolase, Putative | Glycerone-phosphate + Glyceraldehyde3-phosphate ⇌ D-fructose-1,6-bisphosphate | cytosol | 4.1.2.13 | spn:SP_0605 | -
rxn34257_c: Phosphofructokinase | ATP + D-fructose-6-phosphate ⇌ ADP + H+ + D-fructose-1,6-bisphosphate | cytosol | 2.7.1.11 | snp:SPAP_0925 | -
rxn03644_c: D-Arabino-Hex-3-Ulose-6-Phosphate Isomerase | D-arabino-6-Phospho-hex-3-ulose ⇌ D-fructose-6-phosphate | cytosol | 5.3.1.27 | erb:A4V01_19470 or trs:Terro_1473 | -
rxn16235_c: (2S)-Lactyl-2-Diphospho-5'-Guanosine:7,8-Didemethyl-8-Hydroxy-5-Deazariboflavin Lactylphosphotransferase | 7,8-didemethyl-8-hydroxy-5-deazariboflavin + lactyl-(2)-diphospho-(5')-guanosine → 10-[(2S,3S,4R)-5-{[(1S)-1-carboxylatoethyl phosphonato]oxy}-2,3,4-trihydroxypentyl]-8-hydroxy- 2,4-dioxo-2H,3H,4H,10H-pyrimido[4,5-b]quinolin-3-ide + H+ + GMP | cytosol | 2.7.8.28 | mla:Mlab_0152 | -